A KEGG organism pathway
Organism: Colwellia sp. PAMC 20917 (Prokaryotes > Bacteria > other Gammaproteobacteria > Colwellia)
Genes are placed on KEGG's reference pathway by orthology. The organism may not use every step.

## Genes
- secY (A3Q34_09045): preprotein translocase subunit SecY [K03076]
- A3Q34_09000: preprotein translocase subunit SecE [K03073]
- A3Q34_01975: preprotein translocase subunit SecG [K03075]
- A3Q34_01260: hypothetical protein [K03072]
- secD (A3Q34_14720): preprotein translocase subunit SecD [K03072]
- A3Q34_01265: preprotein translocase subunit SecF [K03074]
- A3Q34_14725: preprotein translocase subunit SecF [K03074]
- yajC (A3Q34_14715): preprotein translocase subunit YajC [K03210]
- A3Q34_10440: membrane protein insertase YidC [K03217]
- secA (A3Q34_07315): preprotein translocase subunit SecA [K03070; EC 7.4.2.8]
- A3Q34_09355: preprotein translocase subunit SecB [K03071]
- A3Q34_13815: signal recognition particle protein [K03106; EC 3.6.5.4]
- ffs (A3Q34_03540): signal recognition particle sRNA small type [K01983]
- A3Q34_10585: signal recognition particle-docking protein FtsY [K03110]
- tatE (A3Q34_10620): preprotein translocase subunit SecA [K03116]
- A3Q34_10625: hypothetical protein [K03117]
- A3Q34_10630: twin-arginine protein translocation system subunit TatC [K03118]
- A3Q34_07135: S26 family signal peptidase [K03100; EC 3.4.21.89]
- A3Q34_14865: signal peptidase I [K03100; EC 3.4.21.89]
- A3Q34_05715: signal peptidase II [K03101; EC 3.4.23.36]

Name of this pathway: Protein export - Colwellia sp. PAMC 20917
KEGG pathway coz03060
Class: Genetic Information Processing > Folding, sorting and degradation

The protein export is the active transport of proteins from the cytoplasm to the exterior of the cell, or to the periplasmic compartment in Gram-negative bacteria. The sec dependent pathway is the general protein export system that transports newly synthesized proteins into or across the cell membrane. The translocation channel is formed from a conserved trimeric membrane protein complex, called the Sec61/SecY complex. The twin-arginine translocation (Tat) pathway is another protein transport system that transports folded proteins in bacteria, archaea, and chloroplasts. Many Tat systems comprise three functionally different membrane proteins, TatA, TatB, and TatC, but TatA and TatE seem to have overlapping functions, with TatA having by far the more important role.
